tunicamycin biosynthesis in Enterobacter hormaechei
Subsystem of Enterobacter-Hormaechei (paromita98/RECONSTRUCTION-OF-GENOME-SCALE-METABOLIC-MODEL), a genome-scale metabolic model of Enterobacter hormaechei. It holds 30 reactions and 7 genes.

reaction | equation | compartment | EC | gene rule | PMID
rxn00076_c0: NAD+ phosphohydrolase | H2O + NAD => 2 H+ + AMP + Nicotinamide ribonucleotide | cytosol | 3.6.1.22 | NZ_CP035385_1_129073_128618 or NZ_CP035385_1_267231_268001 or NZ_CP035385_1_3602871_3603293 or NZ_CP035385_1_4313030_4312440 | -
rxn01670_c0: Nicotinamide ribonucleotide phosphohydrolase | H2O + Nicotinamide ribonucleotide => Phosphate + N-Ribosylnicotinamide | cytosol | 3.1.3.5 | NZ_CP035385_1_1094087_1095736 or NZ_CP035385_1_1285077_1284328 or NZ_CP035385_1_3691466_3690717 | -
rxn00121_c0: FAD nucleotidohydrolase | H2O + FAD => 2 H+ + AMP + FMN | cytosol | 3.6.1.9, 3.6.1.19 | NZ_CP035385_1_129073_128618 or NZ_CP035385_1_3602871_3603293 or NZ_CP035385_1_4313030_4312440 | -
rxn00132_c0: Adenosine 5'-monophosphate phosphohydrolase | H2O + AMP => Phosphate + Adenosine | cytosol | 3.1.3.5 | NZ_CP035385_1_1094087_1095736 or NZ_CP035385_1_1285077_1284328 or NZ_CP035385_1_3691466_3690717 | -
rxn00212_c0: UDP-glucose glucophosphohydrolase | H2O + UDP-glucose => 2 H+ + UMP + Glucose-1-phosphate | cytosol | 3.6.1.9, 3.6.1.19 | NZ_CP035385_1_129073_128618 or NZ_CP035385_1_3602871_3603293 or NZ_CP035385_1_4313030_4312440 | -
rxn00708_c0: Uridine 5'-monophosphate phosphohydrolase | H2O + UMP => Phosphate + Uridine | cytosol | 3.1.3.5 | NZ_CP035385_1_1094087_1095736 or NZ_CP035385_1_1285077_1284328 or NZ_CP035385_1_3691466_3690717 | -
rxn00301_c0: GTP diphosphohydrolase (diphosphate-forming) | H2O + GTP => PPi + 2 H+ + GMP | cytosol | 3.6.1.9, 3.6.1.19 | NZ_CP035385_1_129073_128618 or NZ_CP035385_1_3602871_3603293 or NZ_CP035385_1_4313030_4312440 | -
rxn00913_c0: Guanosine 5'-monophosphate phosphohydrolase | H2O + GMP => Phosphate + Guanosine | cytosol | 3.1.3.5 | NZ_CP035385_1_1094087_1095736 or NZ_CP035385_1_1285077_1284328 or NZ_CP035385_1_3691466_3690717 | -
rxn00359_c0: 3'-phosphoadenylyl-sulfate sulfohydrolase | H2O + 3-phosphoadenylylsulfate => 2 H+ + Adenosine 3-5-bisphosphate + Sulfate | cytosol | 3.6.1.9, 3.6.1.19 | NZ_CP035385_1_129073_128618 or NZ_CP035385_1_3602871_3603293 or NZ_CP035385_1_4313030_4312440 | -
rxn00363_c0: Cytidine-5'-monophosphate phosphohydrolase | H2O + CMP => Phosphate + Cytidine | cytosol | 3.1.3.5 | NZ_CP035385_1_1094087_1095736 or NZ_CP035385_1_1285077_1284328 or NZ_CP035385_1_3691466_3690717 | -
rxn00463_c0: Uridine triphosphate pyrophosphohydrolase | H2O + UTP => PPi + 2 H+ + UMP | cytosol | 3.6.1.9, 3.6.1.19 | NZ_CP035385_1_129073_128618 or NZ_CP035385_1_3602871_3603293 or NZ_CP035385_1_4313030_4312440 | -
rxn00514_c0: Inosine 5'-triphosphate pyrophosphohydrolase | H2O + ITP => PPi + 2 H+ + IMP | cytosol | 3.6.1.9, 3.6.1.19 | NZ_CP035385_1_129073_128618 or NZ_CP035385_1_3602871_3603293 or NZ_CP035385_1_4313030_4312440 | -
rxn00831_c0: Inosine 5'-monophosphate phosphohydrolase | H2O + IMP => Phosphate + Inosine | cytosol | 3.1.3.5 | NZ_CP035385_1_1094087_1095736 or NZ_CP035385_1_1285077_1284328 or NZ_CP035385_1_3691466_3690717 | -
rxn01145_c0: Thymidylate 5'-phosphohydrolase | H2O + dTMP => Phosphate + Thymidine | cytosol | 3.1.3.5 | NZ_CP035385_1_1094087_1095736 or NZ_CP035385_1_1285077_1284328 or NZ_CP035385_1_3691466_3690717 | -
rxn01218_c0: 2'-Deoxycytidine 5'-monophosphate phosphohydrolase | H2O + dCMP => Phosphate + Deoxycytidine | cytosol | 3.1.3.5 | NZ_CP035385_1_1094087_1095736 or NZ_CP035385_1_1285077_1284328 or NZ_CP035385_1_3691466_3690717 | -
rxn01351_c0: 2'-Deoxyguanosine 5'-triphosphate diphosphohydrolase | H2O + dGTP => PPi + 2 H+ + dGMP | cytosol | 3.6.1.9, 3.6.1.19 | NZ_CP035385_1_129073_128618 or NZ_CP035385_1_3602871_3603293 or NZ_CP035385_1_4313030_4312440 | -
rxn01445_c0: 2'-Deoxyguanosine 5'-monophosphate phosphohydrolase | H2O + dGMP => Phosphate + Deoxyguanosine | cytosol | 3.1.3.5 | NZ_CP035385_1_1094087_1095736 or NZ_CP035385_1_1285077_1284328 or NZ_CP035385_1_3691466_3690717 | -
rxn01507_c0: 2'-Deoxyadenosine 5'-monophosphate phosphohydrolase | H2O + dAMP => Phosphate + Deoxyadenosine | cytosol | 3.1.3.5 | NZ_CP035385_1_1094087_1095736 or NZ_CP035385_1_1285077_1284328 or NZ_CP035385_1_3691466_3690717 | -
rxn01519_c0: dUTP nucleotidohydrolase | H2O + dUTP => PPi + 2 H+ + dUMP | cytosol | 3.6.1.9, 3.6.1.19 | NZ_CP035385_1_129073_128618 or NZ_CP035385_1_3602871_3603293 or NZ_CP035385_1_4313030_4312440 | -
rxn01521_c0: 2'-Deoxyuridine 5'-monophosphate phosphohydrolase | H2O + dUMP => Phosphate + Deoxyuridine | cytosol | 3.1.3.5 | NZ_CP035385_1_1094087_1095736 or NZ_CP035385_1_1285077_1284328 or NZ_CP035385_1_3691466_3690717 | -
rxn01962_c0: XTP pyrophosphohydrolase | H2O + XTP => PPi + 2 H+ + XMP | cytosol | 3.6.1.9, 3.6.1.19 | NZ_CP035385_1_129073_128618 or NZ_CP035385_1_3602871_3603293 or NZ_CP035385_1_4313030_4312440 | -
rxn01961_c0: Xanthosine 5'-phosphate phosphohydrolase | H2O + XMP => Phosphate + Xanthosine | cytosol | 3.1.3.5 | NZ_CP035385_1_1094087_1095736 or NZ_CP035385_1_1285077_1284328 or NZ_CP035385_1_3691466_3690717 | -
rxn02154_c0: Deamino-NAD+ nucleotidohydrolase | H2O + Deamido-NAD => 2 H+ + AMP + Nicotinate ribonucleotide | cytosol | 3.6.1.22 | NZ_CP035385_1_129073_128618 or NZ_CP035385_1_267231_268001 or NZ_CP035385_1_3602871_3603293 or NZ_CP035385_1_4313030_4312440 | -
rxn02400_c0: Nicotinate D-ribonucleotide phosphohydrolase | H2O + Nicotinate ribonucleotide => Phosphate + Nicotinate D-ribonucleoside | cytosol | 3.1.3.5 | NZ_CP035385_1_1094087_1095736 or NZ_CP035385_1_1285077_1284328 or NZ_CP035385_1_3691466_3690717 | -
rxn02176_c0: Dephospho-CoA nucleotidohydrolase | H2O + Dephospho-CoA => 2 H+ + AMP + Phosphopantetheine | cytosol | 3.6.1.9, 3.6.1.19 | NZ_CP035385_1_129073_128618 or NZ_CP035385_1_3602871_3603293 or NZ_CP035385_1_4313030_4312440 | -
rxn02518_c0: 2'-Deoxyinosine-5'-triphosphate pyrophosphohydrolase | H2O + dITP => PPi + 2 H+ + dIMP | cytosol | 3.6.1.9, 3.6.1.19 | NZ_CP035385_1_129073_128618 or NZ_CP035385_1_3602871_3603293 or NZ_CP035385_1_4313030_4312440 | -
rxn09010_c0: 5'-nucleotidase (dIMP) | H2O + dIMP => Phosphate + Deoxyinosine | cytosol | 3.1.3.5 | NZ_CP035385_1_1094087_1095736 or NZ_CP035385_1_1285077_1284328 or NZ_CP035385_1_3691466_3690717 | -
rxn05050_c0: 5'-ribonucleotide phosphohydrolase | H2O + 5'-Ribonucleotide => Phosphate + H+ + Ribonucleoside | cytosol | 3.1.3.5 | NZ_CP035385_1_1094087_1095736 or NZ_CP035385_1_1285077_1284328 or NZ_CP035385_1_3691466_3690717 | -
rxn05763_c0: Dinucleotide nucleotidohydrolase | H2O + Dinucleotide => 2 Mononucleotide | cytosol | 3.6.1.9, 3.6.1.19 | NZ_CP035385_1_129073_128618 or NZ_CP035385_1_3602871_3603293 or NZ_CP035385_1_4313030_4312440 | -
rxn11771_c0: inosine triphosphate pyrophosphatase | H2O + 6-Thioinosine-5'-triphosphate => PPi + H+ + 6-Thioinosine 5'-monophosphate | cytosol | 3.6.1.9, 3.6.1.19 | NZ_CP035385_1_129073_128618 or NZ_CP035385_1_3602871_3603293 or NZ_CP035385_1_4313030_4312440 | -

Genes: NZ_CP035385_1_129073_128618, NZ_CP035385_1_267231_268001, NZ_CP035385_1_3602871_3603293, NZ_CP035385_1_4313030_4312440, NZ_CP035385_1_1094087_1095736, NZ_CP035385_1_1285077_1284328, NZ_CP035385_1_3691466_3690717